Cardiolipin Biosynthesis CL(i-12:0/a-15:0/18:2(9Z,11Z)/i-20:0) (SMP0049781, PW050689)

Organism: Homo sapiens
Category: Disease

Summary
Cardiolipin (CL) is an important component of the inner mitochondrial membrane where it constitutes about 20% of the total lipid composition. It is essential for the optimal function of numerous enzymes that are involved in mitochondrial energy metabolism. (Wikipedia) Cardiolipin biosynthesis occurs mainly in the mitochondria, but there also exists an alternative synthesis route for CDP-diacylglycerol that takes place in the endoplasmic reticulum. This second route may supplement this pathway. All membrane-localized enzymes are coloured dark green in the image. First, dihydroxyacetone phosphate (or glycerone phosphate) from glycolysis is used by the cytosolic enzyme glycerol-3-phosphate dehydrogenase [NAD(+)] to synthesize sn-glycerol 3-phosphate. Second, the mitochondrial outer membrane enzyme glycerol-3-phosphate acyltransferase esterifies an acyl-group to the sn-1 position of sn-glycerol 3-phosphate to form 1-acyl-sn-glycerol 3-phosphate (lysophosphatidic acid or LPA). Third, the enzyme 1-acyl-sn-glycerol-3-phosphate acyltransferase converts LPA into phosphatidic acid (PA or 1,2-diacyl-sn-glycerol 3-phosphate) by esterifying an acyl-group to the sn-2 position of the glycerol backbone. PA is then transferred to the inner mitochondrial membrane to continue cardiolipin synthesis. Fourth, magnesium-dependent phosphatidate cytidylyltransferase catalyzes the conversion of PA into CDP-diacylglycerol. Fifth, CDP-diacylglycerol--glycerol-3-phosphate 3-phosphatidyltransferase synthesizes phosphatidylglycerophosphate (PGP). Sixth, phosphatidylglycerophosphatase and protein-tyrosine phosphatase dephosphorylates PGP to form phosphatidylglycerol (PG). Last, cardiolipin synthase catalyzes the synthesis of cardiolipin by transferring a phosphatidyl group from a second CDP-diacylglycerol to PG. It requires a divalent metal cation cofactor. Newly synthesized cardiolipins undergo remodeling, a process carried out by the enzyme tafazzin. A mutated tafazzin gene disrupts this post-synthetic remodeling and causes Barth syndrome (BTHS), an X-linked human disease (PMID: 16973164). BTHS patients seem to lack acyl specificity and consequently, many potential cardiolipin species can exist (PMID: 16226238).

Reactions
1. NADH + Dihydroxyacetone phosphate + Hydrogen Ion => NAD + Glycerol 3-phosphate; catalysed by Glycerol-3-phosphate dehydrogenase [NAD(+)], cytoplasmic (GPD1)
2. Isododecanoyl-CoA + Glycerol 3-phosphate => Coenzyme A + LPA(i-12:0/0:0); catalysed by Glycerol-3-phosphate acyltransferase 1, mitochondrial (GPAM)
3. LPA(i-12:0/0:0) + Anteisopentadecanoyl-CoA => Coenzyme A + PA(i-12:0/a-15:0); catalysed by 1-acyl-sn-glycerol-3-phosphate acyltransferase epsilon (AGPAT5)
4. Cytidine triphosphate + PA(i-12:0/a-15:0) => CDP-DG(i-12:0/a-15:0) + Pyrophosphate; catalysed by Phosphatidate cytidylyltransferase 2 (CDS2); EC 2.7.7.41
5. CDP-DG(i-12:0/a-15:0) + Glycerol 3-phosphate => Cytidine monophosphate + PGP(i-12:0/a-15:0); catalysed by CDP-diacylglycerol--glycerol-3-phosphate 3-phosphatidyltransferase, mitochondrial (PGS1); EC 2.7.8.5
6. Water + PGP(i-12:0/a-15:0) => PG(i-12:0/a-15:0) + Phosphate; catalysed by Phosphatidylglycerophosphatase and protein-tyrosine phosphatase 1 (PTPMT1)
7. PG(i-12:0/a-15:0) + CDP-DG(18:2(9Z,11Z)/i-20:0) => Cytidine monophosphate + CL(i-12:0/a-15:0/18:2(9Z,11Z)/i-20:0); catalysed by Cardiolipin synthase (CRLS1)

Linked pathways
Glycolysis via Dihydroxyacetone phosphate

Proteins
Phosphatidate cytidylyltransferase 2 (CDS2, O95674); Cardiolipin synthase (CRLS1, Q9UJA2); CDP-diacylglycerol--glycerol-3-phosphate 3-phosphatidyltransferase, mitochondrial (PGS1, Q32NB8); Glycerol-3-phosphate acyltransferase 1, mitochondrial (GPAM, Q9HCL2); Glycerol-3-phosphate dehydrogenase [NAD(+)], cytoplasmic (GPD1, P21695); Phosphatidylglycerophosphatase and protein-tyrosine phosphatase 1 (PTPMT1, Q8WUK0); 1-acyl-sn-glycerol-3-phosphate acyltransferase epsilon (AGPAT5, Q9NUQ2)

Metabolites
Anteisopentadecanoyl-CoA; CDP-DG(18:2(9Z,11Z)/i-20:0); CDP-DG(i-12:0/a-15:0); CL(i-12:0/a-15:0/18:2(9Z,11Z)/i-20:0); Coenzyme A; Cytidine monophosphate; Cytidine triphosphate; Dihydroxyacetone phosphate; Glycerol 3-phosphate; Hydrogen Ion; Isododecanoyl-CoA; LPA(i-12:0/0:0); NAD; NADH; PA(i-12:0/a-15:0); PG(i-12:0/a-15:0); PGP(i-12:0/a-15:0); Phosphate; Pyrophosphate; Water

References
PMID 16678169, PMID 21173190, PMID 22409430, PMID 18238778, PMID 16460752, PMID 24549054, PMID 7772607, PMID 14702039, PMID 17974005